One subsystem of B_fragilis_NCTC9343 (cumbof/muODE), a genome-scale metabolic model of an organism or community that the file does not name: 3 reactions and 1 gene.

reaction | equation | compartment | EC | gene rule | PMID
rxn04674 | S-Adenosyl-L-methionine + Demethylphylloquinone → H+ + S-Adenosyl-homocysteine + Vitamin K1 | cytosol | 2.1.1.163 | NC_003228_3_799 | -
S-adenosylmethione:2-demthylmenaquinole methyltransferase (menaquinone 8) | S-Adenosyl-L-methionine + 2-Demethylmenaquinol 8 → H+ + S-Adenosyl-homocysteine + Menaquinol 8 | cytosol | 2.1.1.163 | NC_003228_3_799 | -
RXN-9220 | S-Adenosyl-L-methionine + 2-[(2E,6E,10E,14E,18E)-3,7,11,15,19,23-hexamethyltetracosa-2,6,10,14,18,22-hexaen-1-yl]naphthalene-1,4-diol → H+ + S-Adenosyl-homocysteine + Menaquinol6 | cytosol | 2.1.1.163 | NC_003228_3_799 | -

Subsystem: menaquinol-7 biosynthesis